wasV1nowV2 (SystemsBioinformatics/cbmpy): Lipopolysaccharide Biosynthesis / Recycling
Organism: Escherichia coli str. K-12 substr. MG1655
20 reactions and 16 genes.
The model file names no subsystems; reactions are grouped by the subsystem or pathway that their identifiers have in BiGG, VMH, KEGG or MetaCyc, so a group may be only a fragment of its pathway.

reaction | equation | compartment | EC | gene rule | PMID
_3-deoxy -D-manno-octulosonic -acid 8-phosphate synthase | D-Arabinose 5-phosphate + H2O + Phosphoenolpyruvate => 3-Deoxy-D-manno-octulosonate 8-phosphate + Phosphate | cytosol | 2.5.1.55 | kdsA [b1215] | -
_3-deoxy-manno-octulosonate-8-phosphatase | H2O + 3-Deoxy-D-manno-octulosonate 8-phosphate => 3-Deoxy-D-manno-2-octulosonate + Phosphate | cytosol | 3.1.3.45 | unknown gene | -
_3-deoxy-manno-octulosonate cytidylyltransferase | CTP + 3-Deoxy-D-manno-2-octulosonate => CMP-3-deoxy-D-manno-octulosonate + Diphosphate | cytosol | 2.7.7.38 | kdsB [b0918] | -
_3-deoxy-D-manno-octulosonic acid transferase | CMP-3-deoxy-D-manno-octulosonate + 2,3,2'3'-Tetrakis(beta-hydroxymyristoyl)-D-glucosaminyl-1,6-beta-D-glucosamine 1,4'-bisphosphate => CMP + H+ + KDO-lipid IV(A) | cytosol | 2.4.99.12 | waaA [b3633] | -
_3-deoxy-D-manno-octulosonic acid transferase | CMP-3-deoxy-D-manno-octulosonate + KDO-lipid IV(A) => CMP + H+ + KDO(2)-lipid IV(A) | cytosol | 2.4.99.13 | waaA [b3633] | -
Endotoxin Synthesis (palmitoleoyl ACP) | cis-hexadec-9-enoyl-[acyl-carrier protein] (n-C16:1) + KDO(2)-lipid IV(A) => acyl carrier protein + KDO(2)-lipid IV(A) with palmitoleoyl | cytosol | - | lpxP [b2378] | -
UDP-N-acetylglucosamine acyltransferase | (R)-3-Hydroxytetradecanoyl-[acyl-carrier protein] + UDP-N-acetyl-D-glucosamine <=> acyl carrier protein + UDP-3-O-(3-hydroxytetradecanoyl)-N-acetylglucosamine | cytosol | 2.3.1.129 | lpxA [b0181] | -
UDP-3-O-acetylglucosamine deacetylase | H2O + UDP-3-O-(3-hydroxytetradecanoyl)-N-acetylglucosamine => Acetate + UDP-3-O-(3-hydroxytetradecanoyl)-D-glucosamine | cytosol | 3.5.1.108 | lpxC [b0096] | -
UDP-3-O-(3-hydroxymyristoyl)glucosamine acyltransferase | (R)-3-Hydroxytetradecanoyl-[acyl-carrier protein] + UDP-3-O-(3-hydroxytetradecanoyl)-D-glucosamine => acyl carrier protein + H+ + UDP-2,3-bis(3-hydroxytetradecanoyl)glucosamine | cytosol | 2.3.1.191 | lpxD [b0179] | -
UDP-sugar hydrolase | H2O + UDP-2,3-bis(3-hydroxytetradecanoyl)glucosamine => 2 H+ + 2,3-Bis(3-hydroxytetradecanoyl)-beta-D-glucosaminyl 1-phosphate + UMP | cytosol | 3.6.1.54 | ushA [b0480] | -
Lipid A disaccaride synthase | 2,3-Bis(3-hydroxytetradecanoyl)-beta-D-glucosaminyl 1-phosphate + UDP-2,3-bis(3-hydroxytetradecanoyl)glucosamine => H+ + Lipid A Disaccharide + UDP | cytosol | 2.4.1.182 | lpxB [b0182] | -
Tetraacyldisaccharide 4'kinase | ATP + Lipid A Disaccharide => ADP + H+ + 2,3,2'3'-Tetrakis(beta-hydroxymyristoyl)-D-glucosaminyl-1,6-beta-D-glucosamine 1,4'-bisphosphate | cytosol | 2.7.1.130 | lpxK [b0915] | -
Endotoxin Synthesis (myristoyl transferase) | KDO(2)-lipid IV(A) with palmitoleoyl + Myristoyl-ACP (n-C14:0ACP) => acyl carrier protein + cold adapted KDO(2)-lipid (A) | cytosol | - | lpxM [b1855] | -
Endotoxin Synthesis (lauroyl transferase) | Dodecanoyl-ACP (n-C12:0ACP) + KDO(2)-lipid IV(A) => acyl carrier protein + KDO(2)-lipid IV(A) with laurate | cytosol | 2.3.1.241 | lpxL [b1054] | -
Endotoxin Synthesis (myristoyl transferase) | KDO(2)-lipid IV(A) with laurate + Myristoyl-ACP (n-C14:0ACP) => acyl carrier protein + KDO(2)-lipid (A) | cytosol | 2.3.1.243 | lpxM [b1855] | -
sedoheptulose 7-phosphate isomerase | Sedoheptulose 7-phosphate => D-Glycero-D-manno-heptose 7-phosphate | cytosol | 5.3.1.28 | gmhA [b0222] | -
D-glycero-D-manno-heptose 7-phosphate kinase | ATP + D-Glycero-D-manno-heptose 7-phosphate => ADP + D-Glycero-D-manno-heptose 1,7-bisphosphate + H+ | cytosol | - | hldE [b3052] | -
D-glycero-D-manno-heptose 1,7-bisphosphate phosphatase | D-Glycero-D-manno-heptose 1,7-bisphosphate + H2O => D-Glycero-D-manno-heptose 1-phosphate + Phosphate | cytosol | - | gmhB [b0200] | -
D-glycero-D-manno-hepose 1-phosphate adenyltransferase | ATP + D-Glycero-D-manno-heptose 1-phosphate + H+ => ADP-D-glycero-D-manno-heptose + Diphosphate | cytosol | 2.7.7.70 | hldE [b3052] | -
ADP-D-glycero-D-manno-heptose epimerase | ADP-D-glycero-D-manno-heptose => ADP-L-glycero-D-manno-heptose | cytosol | 5.1.3.20 | rfaD [b3619] | -